Alanine, aspartate and glutamate metabolism in Roseburia hominis A2-183
Subsystem of KBase model GCF_000225345.1, a genome-scale metabolic model of Roseburia hominis A2-183. It holds 11 reactions and 19 genes.
The model file names no subsystems; reactions are grouped by the subsystem or pathway that their identifiers have in BiGG, VMH, KEGG or MetaCyc, so a group may be only a fragment of its pathway.

- H2O + O2 + L-Aspartate -> NH3 + H2O2 + Oxaloacetate in the cytosol. L-Aspartic acid:oxygen oxidoreductase (deaminating) (EC 1.4.3.16, 1.4.3.2), encoded by RHOM_RS07140. KEGG R00357.
- 2-Oxoglutarate + L-Aspartate <-> L-Glutamate + Oxaloacetate in the cytosol. L-Aspartate:2-oxoglutarate aminotransferase (EC 2.6.1.1), encoded by RHOM_RS10630 and RHOM_RS00855 and RHOM_RS11575 and RHOM_RS01385 and RHOM_RS11945. KEGG R00355.
- L-Glutamine + D-fructose-6-phosphate <-> L-Glutamate + D-Glucosamine phosphate in the cytosol. L-glutamine:D-fructose-6-phosphate isomerase (deaminating) (EC 2.6.1.16), encoded by glmS [RHOM_RS03860]. KEGG R00768.
- ATP + NH3 + L-Glutamate -> ADP + Phosphate + L-Glutamine + H+ in the cytosol. L-Glutamate:ammonia ligase (ADP-forming) (EC 6.3.1.2), encoded by RHOM_RS02425 or glnA [RHOM_RS05195]. KEGG R00253.
- H2O + L-Glutamine -> NH3 + L-Glutamate in the cytosol. L-Glutamine amidohydrolase (EC 3.5.1.2, 3.5.1.38, 6.3.5.4), encoded by RHOM_RS04405. KEGG R00256.
- H2O + NADP + L-Glutamate <-> NADPH + NH3 + 2-Oxoglutarate + H+ in the cytosol. L-Glutamate:NADP+ oxidoreductase (deaminating) (EC 1.4.1.3, 1.4.1.4), encoded by gdhA [RHOM_RS13610]. KEGG R00248.
- NADP + 2 L-Glutamate <-> NADPH + 2-Oxoglutarate + L-Glutamine + H+ in the cytosol. L-Glutamate:NADP+ oxidoreductase (transaminating) (EC 1.4.1.13), encoded by RHOM_RS12845 and gltB [RHOM_RS09435] and RHOM_RS09430 and gltA [RHOM_RS06595]. KEGG R00114.
- ATP + NH3 + L-Aspartate -> PPi + AMP + 2 H+ + L-Asparagine in the cytosol. L-Aspartate:ammonia ligase (AMP-forming) (EC 6.3.1.1, 6.3.5.4), encoded by asnA [RHOM_RS10845]. KEGG R00483.
- L-Alanine + Glyoxalate <-> Pyruvate + Glycine in the cytosol. L-Alanine:glyoxylate aminotransferase (EC 2.6.1.44), encoded by RHOM_RS07340. KEGG R00369.
- ATP + L-Aspartate + Citrulline <-> PPi + AMP + 2 H+ + L-Argininosuccinate in the cytosol. L-Citrulline:L-aspartate ligase (AMP-forming) (EC 6.3.4.5), encoded by RHOM_RS05470. KEGG R01954.
- L-Argininosuccinate <-> L-Arginine + Fumarate in the cytosol. 2-(Nomega-L-arginino)succinate arginine-lyase (fumarate-forming) (EC 4.3.2.1), encoded by argH [RHOM_RS08395]. KEGG R01086.

Genes: RHOM_RS07140, argH, asnA, RHOM_RS07340, glmS, RHOM_RS02425, glnA, RHOM_RS04405, gdhA, RHOM_RS10630, RHOM_RS00855, RHOM_RS11575, RHOM_RS01385, RHOM_RS11945, RHOM_RS05470, RHOM_RS12845, gltB, RHOM_RS09430, gltA